GCA_001025215.1 (dienerlab/2026_strain_course): glucose and glucose-1-phosphate degradation
Organism: an organism or community that the file does not name
42 reactions and 2 genes.

1. ATP:D-glucose 6-phosphotransferase (rxn00216_c0), EC 2.7.1.1, 2.7.1.2
   D-Glucose + ATP -> H+ + ADP + D-glucose-6-phosphate  (cytosol)
   Genes: AP012330_1_1064

2. alpha-D-Glucose 1-phosphate 1,6-phosphomutase (rxn00704_c0), EC 5.4.2.2
   Glucose-1-phosphate <-> D-glucose-6-phosphate  (cytosol)
   Genes: AP012330_1_369

3. ITP:D-glucose 6-phosphotransferase (rxn00518_c0), EC 2.7.1.1, 2.7.1.2
   D-Glucose + ITP -> H+ + D-glucose-6-phosphate + IDP  (cytosol)
   Genes: AP012330_1_1064

4. ATP:D-fructose 6-phosphotransferase (rxn00547_c0), EC 2.7.1.1, 2.7.1.2
   ATP + D-Fructose -> H+ + ADP + D-fructose-6-phosphate  (cytosol)
   Genes: AP012330_1_1064

5. ITP:D-fructose 6-phosphotransferase (rxn00635_c0), EC 2.7.1.1, 2.7.1.2
   D-Fructose + ITP -> H+ + IDP + D-fructose-6-phosphate  (cytosol)
   Genes: AP012330_1_1064

6. D-Ribose 1,5-phosphomutase (rxn00778_c0), EC 5.4.2.2
   Ribose 1-phosphate <-> ribose-5-phosphate  (cytosol)
   Genes: AP012330_1_369

7. dATP:D-glucose 6-phosphotransferase (rxn00841_c0), EC 2.7.1.1, 2.7.1.2
   D-Glucose + dATP -> H+ + D-glucose-6-phosphate + dADP  (cytosol)
   Genes: AP012330_1_1064

8. dATP:D-fructose 6-phosphotransferase (rxn00842_c0), EC 2.7.1.1, 2.7.1.2
   D-Fructose + dATP -> H+ + D-fructose-6-phosphate + dADP  (cytosol)
   Genes: AP012330_1_1064

9. ATP:D-mannose 6-phosphotransferase (rxn00975_c0), EC 2.7.1.1, 2.7.1.2
   ATP + D-Mannose -> H+ + ADP + D-mannose-6-phosphate  (cytosol)
   Genes: AP012330_1_1064

10. ITP:D-mannose 6-phosphotransferase (rxn00976_c0), EC 2.7.1.1, 2.7.1.2
   ITP + D-Mannose -> H+ + IDP + D-mannose-6-phosphate  (cytosol)
   Genes: AP012330_1_1064

11. dATP:D-mannose 6-phosphotransferase (rxn00978_c0), EC 2.7.1.1, 2.7.1.2
   dATP + D-Mannose -> H+ + dADP + D-mannose-6-phosphate  (cytosol)
   Genes: AP012330_1_1064

12. ATP:beta-D-glucose 6-phosphotransferase (rxn01169_c0), EC 2.7.1.1, 2.7.1.2
   beta-D-Glucose + ATP -> H+ + ADP + beta-D-Glucose 6-phosphate  (cytosol)
   Genes: AP012330_1_1064

13. alpha-D-glucose 1,6-phosphomutase (rxn12204_c0), EC 5.4.2.2
   Glucose-1-phosphate <-> beta-D-Glucose 6-phosphate  (cytosol)
   Genes: AP012330_1_369

14. ATP:D-glucosamine 6-phosphotransferase (rxn01439_c0), EC 2.7.1.1, 2.7.1.2
   ATP + GLUM -> H+ + ADP + D-Glucosamine phosphate  (cytosol)
   Genes: AP012330_1_1064

15. ITP:D-glucosamine 6-phosphotransferase (rxn01442_c0), EC 2.7.1.1, 2.7.1.2
   ITP + GLUM -> H+ + IDP + D-Glucosamine phosphate  (cytosol)
   Genes: AP012330_1_1064

16. dATP:D-glucosamine 6-phosphotransferase (rxn01443_c0), EC 2.7.1.1, 2.7.1.2
   dATP + GLUM -> H+ + D-Glucosamine phosphate + dADP  (cytosol)
   Genes: AP012330_1_1064

17. ATP:D-hexose 6-phosphotransferase (rxn02042_c0), EC 2.7.1.1, 2.7.1.2
   ATP + D-Hexose -> ADP + D-Hexose 6-phosphate  (cytosol)
   Genes: AP012330_1_1064

18. ITP:D-hexose 6-phosphotransferase (rxn02043_c0), EC 2.7.1.1, 2.7.1.2
   ITP + D-Hexose -> IDP + D-Hexose 6-phosphate  (cytosol)
   Genes: AP012330_1_1064

19. dATP:D-hexose 6-phosphotransferase (rxn02044_c0), EC 2.7.1.1, 2.7.1.2
   dATP + D-Hexose -> dADP + D-Hexose 6-phosphate  (cytosol)
   Genes: AP012330_1_1064

20. ATP:D-hexose 6-phosphotransferase (rxn02057_c0), EC 2.7.1.1, 2.7.1.2
   ATP + Sorbitol -> H+ + ADP + Sorbitol 6-phosphate  (cytosol)
   Genes: AP012330_1_1064

21. ITP:D-hexose 6-phosphotransferase (rxn02059_c0), EC 2.7.1.1, 2.7.1.2
   ITP + Sorbitol -> H+ + IDP + Sorbitol 6-phosphate  (cytosol)
   Genes: AP012330_1_1064

22. dATP:D-hexose 6-phosphotransferase (rxn02060_c0), EC 2.7.1.1, 2.7.1.2
   Sorbitol + dATP -> H+ + dADP + Sorbitol 6-phosphate  (cytosol)
   Genes: AP012330_1_1064

23. alpha-D-Hexose 1-phosphate 1,6-phosphomutase (rxn02379_c0), EC 5.4.2.2
   alpha-D-Hexose 1-phosphate <-> alpha-D-Hexose 6-phosphate  (cytosol)
   Genes: AP012330_1_369

24. ITP:D-glucose 6-phosphotransferase (rxn15058_c0), EC 2.7.1.1, 2.7.1.2
   ITP + ALPHA-D-GLUCOSE -> H+ + IDP + 6-O-phosphonato-alpha-D-glucopyranose  (cytosol)
   Genes: AP012330_1_1064

25. ITP:D-glucose 6-phosphotransferase (rxn15059_c0), EC 2.7.1.1, 2.7.1.2
   beta-D-Glucose + ITP -> H+ + IDP + beta-D-Glucose 6-phosphate  (cytosol)
   Genes: AP012330_1_1064

26. ATP:D-fructose 6-phosphotransferase (rxn15081_c0), EC 2.7.1.1, 2.7.1.2
   ATP + D-Fructose -> H+ + ADP + 6-O-phosphonato-beta-D-fructofuranose  (cytosol)
   Genes: AP012330_1_1064

27. ITP:D-fructose 6-phosphotransferase (rxn15084_c0), EC 2.7.1.1, 2.7.1.2
   D-Fructose + ITP -> H+ + IDP + 6-O-phosphonato-beta-D-fructofuranose  (cytosol)
   Genes: AP012330_1_1064

28. D-Ribose 1,5-phosphomutase (rxn15115_c0), EC 5.4.2.2
   Ribose 1-phosphate <-> alpha-D-Ribose 5-phosphate  (cytosol)
   Genes: AP012330_1_369

29. dATP:D-glucose 6-phosphotransferase (rxn15148_c0), EC 2.7.1.1, 2.7.1.2
   dATP + ALPHA-D-GLUCOSE -> H+ + dADP + 6-O-phosphonato-alpha-D-glucopyranose  (cytosol)
   Genes: AP012330_1_1064

30. dATP:D-glucose 6-phosphotransferase (rxn15149_c0), EC 2.7.1.1, 2.7.1.2
   beta-D-Glucose + dATP -> H+ + dADP + beta-D-Glucose 6-phosphate  (cytosol)
   Genes: AP012330_1_1064

31. dATP:D-fructose 6-phosphotransferase (rxn15150_c0), EC 2.7.1.1, 2.7.1.2
   D-Fructose + dATP -> H+ + dADP + 6-O-phosphonato-beta-D-fructofuranose  (cytosol)
   Genes: AP012330_1_1064

32. ATP:D-mannose 6-phosphotransferase (rxn15173_c0), EC 2.7.1.1, 2.7.1.2
   ATP + ALPHA-D-MANNOSE -> H+ + ADP + D-mannose-6-phosphate  (cytosol)
   Genes: AP012330_1_1064

33. ATP:D-mannose 6-phosphotransferase (rxn15174_c0), EC 2.7.1.1, 2.7.1.2
   ATP + beta-D-Mannose -> H+ + ADP + D-mannose-6-phosphate  (cytosol)
   Genes: AP012330_1_1064

34. ITP:D-mannose 6-phosphotransferase (rxn15175_c0), EC 2.7.1.1, 2.7.1.2
   ITP + ALPHA-D-MANNOSE -> H+ + IDP + D-mannose-6-phosphate  (cytosol)
   Genes: AP012330_1_1064

35. ITP:D-mannose 6-phosphotransferase (rxn15176_c0), EC 2.7.1.1, 2.7.1.2
   ITP + beta-D-Mannose -> H+ + IDP + D-mannose-6-phosphate  (cytosol)
   Genes: AP012330_1_1064

36. dATP:D-mannose 6-phosphotransferase (rxn15180_c0), EC 2.7.1.1, 2.7.1.2
   dATP + ALPHA-D-MANNOSE -> H+ + dADP + D-mannose-6-phosphate  (cytosol)
   Genes: AP012330_1_1064

37. dATP:D-mannose 6-phosphotransferase (rxn15181_c0), EC 2.7.1.1, 2.7.1.2
   dATP + beta-D-Mannose -> H+ + dADP + D-mannose-6-phosphate  (cytosol)
   Genes: AP012330_1_1064

38. ATP:alpha-D-glucose 6-phosphotransferase (rxn15249_c0), EC 2.7.1.1, 2.7.1.2
   ATP + ALPHA-D-GLUCOSE -> H+ + ADP + 6-O-phosphonato-alpha-D-glucopyranose  (cytosol)
   Genes: AP012330_1_1064

39. ATP:D-glucosamine 6-phosphotransferase (rxn15284_c0), EC 2.7.1.1, 2.7.1.2
   ATP + beta-D-Glucosamine -> H+ + ADP + D-Glucosamine phosphate  (cytosol)
   Genes: AP012330_1_1064

40. ITP:D-glucosamine 6-phosphotransferase (rxn15287_c0), EC 2.7.1.1, 2.7.1.2
   ITP + beta-D-Glucosamine -> H+ + IDP + D-Glucosamine phosphate  (cytosol)
   Genes: AP012330_1_1064

41. dATP:D-glucosamine 6-phosphotransferase (rxn15288_c0), EC 2.7.1.1, 2.7.1.2
   dATP + beta-D-Glucosamine -> H+ + D-Glucosamine phosphate + dADP  (cytosol)
   Genes: AP012330_1_1064

42. ATP:D-fructose 6-phosphotransferase (rxn15435_c0), EC 2.7.1.1, 2.7.1.2
   ATP + FRUCTOSE -> H+ + ADP + 6-O-phosphonato-beta-D-fructofuranose  (cytosol)
   Genes: AP012330_1_1064

Genes: AP012330_1_1064, AP012330_1_369